One subsystem of Bacteroides vulgatus ERR1022358 (petemeng/metagenomics-best-practices), a genome-scale metabolic model of an organism or community that the file does not name: 11 reactions and 9 genes.
The model file names no subsystems; reactions are grouped by the subsystem or pathway that their identifiers have in BiGG, VMH, KEGG or MetaCyc, so a group may be only a fragment of its pathway.

- glycogen, structure 2 (glycogenin-1,6-{7[1,4-Glc], 4[1,4-Glc]}) + 8 H2O => 8 D-glucose + glycogen, structure 4 (glycogenin-1,6-{2[1,4-Glc], [1,4-Glc]}) in the periplasm. Alpha-Amylase, Extracellular (Glygn2 -> Glygn4), periplasmatic, no gene assigned.
- glycogen, structure 4 (glycogenin-1,6-{2[1,4-Glc], [1,4-Glc]}) + H2O => D-glucose + glycogen, structure 5 (glycogenin-2[1,4-Glc]) in the periplasm. Oligo-1, 6-Glucosidase (Glygn4 -> Glygn5), Extracellular, periplasmatic, no gene assigned.
- glycogen, structure 5 (glycogenin-2[1,4-Glc]) + H2O => Tyr-194 of apo-glycogenin protein (primer for glycogen synthesis) + Maltose in the periplasm. Glucoamylase, Extracellular (Glygn5 -> Malt), periplasmatic, no gene assigned.
- Amylopectin, 900 repeat units + 299 H2O => 300 maltotriose in the periplasm. Amylopectin hydrolysis, periplasmatic, no gene assigned.
- amylose (n=300 repeat units, alpha-1,4-glc) + 199 H2O => 100 D-glucose + 100 Maltose in the periplasm. amylose hydrolysis by alpha-1,4-amylase, periplasmatic, no gene assigned.
- cellobiose + H2O => 2 D-glucose in the cytosol. 1,4-beta-D-Glucan glucohydrolase (EC 3.2.1.21), encoded by ERR1022358.contigs.RAST.CDS.3101 or ERR1022358.contigs.RAST.CDS.487. MetaNetX MNXR6106.
- H2O + alpha-Methyl-D-glucoside <=> D-glucose + methanol in the cytosol. beta-glucosidase (methyl-alpha-D-glucoside) (EC 3.2.1.21), encoded by ERR1022358.contigs.RAST.CDS.3101 or ERR1022358.contigs.RAST.CDS.487. MetaNetX MNXR94312.
- H2O + beta-Methylglucoside <=> D-glucose + methanol in the cytosol. beta-glucosidase (EC 3.2.1.21), encoded by ERR1022358.contigs.RAST.CDS.3101 or ERR1022358.contigs.RAST.CDS.487. MetaNetX MNXR94313.
- Dextrin + 5 H2O => 6 D-glucose in the cytosol. Maltodextrin glucosidase (dextrin) (EC 3.2.1.20), no gene assigned. MetaNetX MNXR94314.
- CTP + D-Glucose 1-phosphate + H+ <=> CDPglucose + Diphosphate in the cytosol. Glucose-1-phosphate cytidylyltransferase (EC 2.7.7.33), encoded by ERR1022358.contigs.RAST.CDS.3465. MetaNetX MNXR71287.
- H2O + Maltose => 2 D-glucose in the cytosol. Alpha-Glucosidase (EC 3.2.1.20), encoded by ERR1022358.contigs.RAST.CDS.3103 or ERR1022358.contigs.RAST.CDS.3087 or ERR1022358.contigs.RAST.CDS.4361 or ERR1022358.contigs.RAST.CDS.3191 or ERR1022358.contigs.RAST.CDS.1440 or ERR1022358.contigs.RAST.CDS.1530. KEGG R00028; MetaNetX MNXR101350.

Subsystem: Starch and sucrose metabolism